One subsystem of EKVX_Zielinski_2017_core (PhysiCelldFBA/dfba_sbml_models), a genome-scale metabolic model of Homo sapiens: 8 reactions and 6 genes.
The model file names no subsystems; reactions are grouped by the subsystem or pathway that their identifiers have in BiGG, VMH, KEGG or MetaCyc, so a group may be only a fragment of its pathway.

- L-Arginine + H2O → Ornithine + Urea in the mitochondrion. arginase (m) (EC 3.5.3.1), encoded by ARG2.
- Carbamoyl phosphate + Ornithine → L-Citrulline + H+ + Phosphate in the mitochondrion. ornithine carbamoyltransferase, irreversible (EC 2.1.3.3), encoded by OTC.
- 2-Oxoglutarate + Ornithine ⇌ L-Glutamate + L-Glutamate 5-semialdehyde in the mitochondrion. ornithine transaminase reversible (m) (EC 2.6.1.13), encoded by OAT.
- ATP + L-Glutamate → ADP + L-Glutamate 5-phosphate in the mitochondrion. glutamate 5-kinase (m) (EC 2.7.2.11), encoded by ALDH18A1.
- L-Glutamate 5-phosphate + H+ + NADPH → L-Glutamate 5-semialdehyde + NADP+ + Phosphate in the mitochondrion. glutamate-5-semialdehyde dehydrogenase (m) (EC 1.2.1.41), encoded by ALDH18A1.
- Urea [cytosol] ⇌ Urea [mitochondrion]. Urea transport via diffusion, encoded by AQP9.
- L-Arginine + Glycine ⇌ Guanidinoacetate + Ornithine in the cytosol. glycine amidinotransferase (c) (EC 2.1.4.1), encoded by GATM.
- CO2 + H2O ⇌ H+ + Bicarbonate in the mitochondrion. HCO3 equilibration reaction (EC 4.2.1.1), no gene assigned.

Genes: ARG2, ALDH18A1, GATM, OTC, OAT, AQP9

Subsystem: Urea cycle/amino group metabolism